acetate conversion to acetyl-CoA in an organism or community that the file does not name
Subsystem of 380_genome (pavan-kumar-s/community_modelling), a genome-scale metabolic model of an organism or community that the file does not name. It holds 3 reactions.

- ATP + CoA + Acetate → PPi + H+ + AMP + Acetyl-CoA in the cytosol. Acetate:CoA ligase (AMP-forming) (EC 6.2.1.1), no gene assigned.
- ATP + Acetate → PPi + Acetyl adenylate in the cytosol. ATP:acetate adenylyltransferase (EC 6.2.1.1), no gene assigned.
- CoA + Acetyl adenylate → H+ + AMP + Acetyl-CoA in the cytosol. acetyl adenylate:CoA acetyltransferase (EC 6.2.1.1), no gene assigned.